# Metabolic pathways - Helicobacter pylori oki898 (part 1 of 4)
KEGG pathway hpyj01100
Organism: Helicobacter pylori oki898 (Prokaryotes > Bacteria > Campylobacterota > Helicobacter)
The steps and any description are KEGG's general ones. This genome's genes are matched to them by orthology.
Only part of this genome's gene assignments is listed here.
Class: Pathway map

Fatty acid biosynthesis, elongation (module M00083, complete in this genome):
1) Acetyl-[acyl-carrier protein] + Malonyl-[acyl-carrier protein] <=> Acetoacetyl-[acp]. Acetyl-[acyl-carrier protein] + Malonyl-[acyl-carrier protein] <=> Acetoacetyl-[acp] + CO2 + Acyl-carrier protein (R04355, EC 2.3.1.179). Catalysed by 3-oxoacyl-[acyl-carrier-protein] synthase II: HPOKI898_04230.
2) Acetoacetyl-[acp] <=> (3R)-3-Hydroxybutanoyl-[acyl-carrier protein]. (3R)-3-Hydroxybutanoyl-[acyl-carrier protein] + NADP+ <=> Acetoacetyl-[acp] + NADPH + H+ (R04533, EC 1.1.1.100). Catalysed by 3-oxoacyl-[acyl-carrier protein] reductase: HPOKI898_04215.
3) (3R)-3-Hydroxybutanoyl-[acyl-carrier protein] <=> But-2-enoyl-[acyl-carrier protein]. (3R)-3-Hydroxybutanoyl-[acyl-carrier protein] <=> But-2-enoyl-[acyl-carrier protein] + H2O (R04428, EC 4.2.1.59). Catalysed by 3-hydroxyacyl-[acyl-carrier-protein] dehydratase: HPOKI898_00410.
4) But-2-enoyl-[acyl-carrier protein] <=> Butyryl-[acp]. Butyryl-[acp] + NAD+ <=> But-2-enoyl-[acyl-carrier protein] + NADH + H+ (R04429, EC 1.3.1.9). Catalysed by enoyl-[acyl-carrier protein] reductase I: HPOKI898_01275. Alternatively: Butyryl-[acp] + NADP+ <=> But-2-enoyl-[acyl-carrier protein] + NADPH + H+ (R04430, EC 1.3.1.10). Catalysed by enoyl-[acyl-carrier protein] reductase I: HPOKI898_01275.
5) Butyryl-[acp] + Malonyl-[acyl-carrier protein] <=> 3-Oxohexanoyl-[acp]. Butyryl-[acp] + Malonyl-[acyl-carrier protein] <=> 3-Oxohexanoyl-[acp] + CO2 + Acyl-carrier protein (R04952, EC 2.3.1.179). Catalysed by 3-oxoacyl-[acyl-carrier-protein] synthase II: HPOKI898_04230.
6) 3-Oxohexanoyl-[acp] <=> (3R)-3-Hydroxyhexanoyl-[acyl-carrier protein]. (3R)-3-Hydroxyhexanoyl-[acyl-carrier protein] + NADP+ <=> 3-Oxohexanoyl-[acp] + NADPH + H+ (R04953, EC 1.1.1.100). Catalysed by 3-oxoacyl-[acyl-carrier protein] reductase: HPOKI898_04215.
7) (3R)-3-Hydroxyhexanoyl-[acyl-carrier protein] <=> trans-Hex-2-enoyl-[acp]. (3R)-3-Hydroxyhexanoyl-[acyl-carrier protein] <=> trans-Hex-2-enoyl-[acp] + H2O (R04954, EC 4.2.1.59). Catalysed by 3-hydroxyacyl-[acyl-carrier-protein] dehydratase: HPOKI898_00410.
8) trans-Hex-2-enoyl-[acp] <=> Hexanoyl-[acp]. Hexanoyl-[acp] + NAD+ <=> trans-Hex-2-enoyl-[acp] + NADH + H+ (R04955, EC 1.3.1.9). Catalysed by enoyl-[acyl-carrier protein] reductase I: HPOKI898_01275. Alternatively: Hexanoyl-[acp] + NADP+ <=> trans-Hex-2-enoyl-[acp] + NADPH + H+ (R04956, EC 1.3.1.10). Catalysed by enoyl-[acyl-carrier protein] reductase I: HPOKI898_01275.
9) Hexanoyl-[acp] + Malonyl-[acyl-carrier protein] <=> 3-Oxooctanoyl-[acp]. Hexanoyl-[acp] + Malonyl-[acyl-carrier protein] <=> 3-Oxooctanoyl-[acp] + CO2 + Acyl-carrier protein (R04957, EC 2.3.1.179). Catalysed by 3-oxoacyl-[acyl-carrier-protein] synthase II: HPOKI898_04230.
10) 3-Oxooctanoyl-[acp] <=> (3R)-3-Hydroxyoctanoyl-[acyl-carrier protein]. (3R)-3-Hydroxyoctanoyl-[acyl-carrier protein] + NADP+ <=> 3-Oxooctanoyl-[acp] + NADPH + H+ (R04536, EC 1.1.1.100). Catalysed by 3-oxoacyl-[acyl-carrier protein] reductase: HPOKI898_04215.
11) (3R)-3-Hydroxyoctanoyl-[acyl-carrier protein] <=> trans-Oct-2-enoyl-[acp]. (3R)-3-Hydroxyoctanoyl-[acyl-carrier protein] <=> trans-Oct-2-enoyl-[acp] + H2O (R04537, EC 4.2.1.59). Catalysed by 3-hydroxyacyl-[acyl-carrier-protein] dehydratase: HPOKI898_00410.
12) trans-Oct-2-enoyl-[acp] <=> Octanoyl-[acp]. Octanoyl-[acp] + NAD+ <=> trans-Oct-2-enoyl-[acp] + NADH + H+ (R04958, EC 1.3.1.9). Catalysed by enoyl-[acyl-carrier protein] reductase I: HPOKI898_01275. Alternatively: Octanoyl-[acp] + NADP+ <=> trans-Oct-2-enoyl-[acp] + NADPH + H+ (R04959, EC 1.3.1.10). Catalysed by enoyl-[acyl-carrier protein] reductase I: HPOKI898_01275.
13) Octanoyl-[acp] + Malonyl-[acyl-carrier protein] <=> 3-Oxodecanoyl-[acp]. Octanoyl-[acp] + Malonyl-[acyl-carrier protein] <=> 3-Oxodecanoyl-[acp] + CO2 + Acyl-carrier protein (R04960, EC 2.3.1.179). Catalysed by 3-oxoacyl-[acyl-carrier-protein] synthase II: HPOKI898_04230.
14) 3-Oxodecanoyl-[acp] <=> (3R)-3-Hydroxydecanoyl-[acyl-carrier protein]. (3R)-3-Hydroxydecanoyl-[acyl-carrier protein] + NADP+ <=> 3-Oxodecanoyl-[acp] + NADPH (R04534, EC 1.1.1.100). Catalysed by 3-oxoacyl-[acyl-carrier protein] reductase: HPOKI898_04215.
15) (3R)-3-Hydroxydecanoyl-[acyl-carrier protein] <=> trans-Dec-2-enoyl-[acp]. (3R)-3-Hydroxydecanoyl-[acyl-carrier protein] <=> trans-Dec-2-enoyl-[acp] + H2O (R04535, EC 4.2.1.59). Catalysed by 3-hydroxyacyl-[acyl-carrier-protein] dehydratase: HPOKI898_00410.
16) trans-Dec-2-enoyl-[acp] <=> Decanoyl-[acp]. Decanoyl-[acp] + NAD+ <=> trans-Dec-2-enoyl-[acp] + NADH + H+ (R04961, EC 1.3.1.9). Catalysed by enoyl-[acyl-carrier protein] reductase I: HPOKI898_01275. Alternatively: Decanoyl-[acp] + NADP+ <=> trans-Dec-2-enoyl-[acp] + NADPH + H+ (R04962, EC 1.3.1.10). Catalysed by enoyl-[acyl-carrier protein] reductase I: HPOKI898_01275.
17) Decanoyl-[acp] + Malonyl-[acyl-carrier protein] <=> 3-Oxododecanoyl-[acp]. Decanoyl-[acp] + Malonyl-[acyl-carrier protein] <=> 3-Oxododecanoyl-[acp] + CO2 + Acyl-carrier protein (R04963, EC 2.3.1.179). Catalysed by 3-oxoacyl-[acyl-carrier-protein] synthase II: HPOKI898_04230.
18) 3-Oxododecanoyl-[acp] <=> (3R)-3-Hydroxydodecanoyl-[acyl-carrier protein]. (3R)-3-Hydroxydodecanoyl-[acyl-carrier protein] + NADP+ <=> 3-Oxododecanoyl-[acp] + NADPH + H+ (R04964, EC 1.1.1.100). Catalysed by 3-oxoacyl-[acyl-carrier protein] reductase: HPOKI898_04215.
19) (3R)-3-Hydroxydodecanoyl-[acyl-carrier protein] <=> trans-Dodec-2-enoyl-[acp]. (3R)-3-Hydroxydodecanoyl-[acyl-carrier protein] <=> trans-Dodec-2-enoyl-[acp] + H2O (R04965, EC 4.2.1.59). Catalysed by 3-hydroxyacyl-[acyl-carrier-protein] dehydratase: HPOKI898_00410.
20) trans-Dodec-2-enoyl-[acp] <=> Dodecanoyl-[acyl-carrier protein]. Dodecanoyl-[acyl-carrier protein] + NAD+ <=> trans-Dodec-2-enoyl-[acp] + NADH + H+ (R04724, EC 1.3.1.9). Catalysed by enoyl-[acyl-carrier protein] reductase I: HPOKI898_01275. Alternatively: Dodecanoyl-[acyl-carrier protein] + NADP+ <=> trans-Dodec-2-enoyl-[acp] + NADPH + H+ (R04725, EC 1.3.1.10). Catalysed by enoyl-[acyl-carrier protein] reductase I: HPOKI898_01275.
21) Dodecanoyl-[acyl-carrier protein] + Malonyl-[acyl-carrier protein] <=> 3-Oxotetradecanoyl-[acp]. Dodecanoyl-[acyl-carrier protein] + Malonyl-[acyl-carrier protein] <=> 3-Oxotetradecanoyl-[acp] + CO2 + Acyl-carrier protein (R04726, EC 2.3.1.179). Catalysed by 3-oxoacyl-[acyl-carrier-protein] synthase II: HPOKI898_04230.
22) 3-Oxotetradecanoyl-[acp] <=> (3R)-3-Hydroxytetradecanoyl-[acyl-carrier protein]. (3R)-3-Hydroxytetradecanoyl-[acyl-carrier protein] + NADP+ <=> 3-Oxotetradecanoyl-[acp] + NADPH + H+ (R04566, EC 1.1.1.100). Catalysed by 3-oxoacyl-[acyl-carrier protein] reductase: HPOKI898_04215.
23) (3R)-3-Hydroxytetradecanoyl-[acyl-carrier protein] <=> trans-Tetradec-2-enoyl-[acp]. (3R)-3-Hydroxytetradecanoyl-[acyl-carrier protein] <=> trans-Tetradec-2-enoyl-[acp] + H2O (R04568, EC 4.2.1.59). Catalysed by 3-hydroxyacyl-[acyl-carrier-protein] dehydratase: HPOKI898_00410.
24) trans-Tetradec-2-enoyl-[acp] <=> Tetradecanoyl-[acp]. Tetradecanoyl-[acp] + NAD+ <=> trans-Tetradec-2-enoyl-[acp] + NADH + H+ (R04966, EC 1.3.1.9). Catalysed by enoyl-[acyl-carrier protein] reductase I: HPOKI898_01275. Alternatively: Tetradecanoyl-[acp] + NADP+ <=> trans-Tetradec-2-enoyl-[acp] + NADPH + H+ (R04967, EC 1.3.1.10). Catalysed by enoyl-[acyl-carrier protein] reductase I: HPOKI898_01275.
25) Tetradecanoyl-[acp] + Malonyl-[acyl-carrier protein] <=> 3-Oxohexadecanoyl-[acp]. Tetradecanoyl-[acp] + Malonyl-[acyl-carrier protein] <=> 3-Oxohexadecanoyl-[acp] + CO2 + Acyl-carrier protein (R04968, EC 2.3.1.179). Catalysed by 3-oxoacyl-[acyl-carrier-protein] synthase II: HPOKI898_04230.
26) 3-Oxohexadecanoyl-[acp] <=> (3R)-3-Hydroxypalmitoyl-[acyl-carrier protein]. (3R)-3-Hydroxypalmitoyl-[acyl-carrier protein] + NADP+ <=> 3-Oxohexadecanoyl-[acp] + NADPH + H+ (R04543, EC 1.1.1.100). Catalysed by 3-oxoacyl-[acyl-carrier protein] reductase: HPOKI898_04215.
27) (3R)-3-Hydroxypalmitoyl-[acyl-carrier protein] <=> trans-Hexadec-2-enoyl-[acp]. (3R)-3-Hydroxypalmitoyl-[acyl-carrier protein] <=> trans-Hexadec-2-enoyl-[acp] + H2O (R04544, EC 4.2.1.59). Catalysed by 3-hydroxyacyl-[acyl-carrier-protein] dehydratase: HPOKI898_00410.
28) trans-Hexadec-2-enoyl-[acp] <=> Hexadecanoyl-[acp]. Hexadecanoyl-[acp] + NAD+ <=> trans-Hexadec-2-enoyl-[acp] + NADH + H+ (R04969, EC 1.3.1.9). Catalysed by enoyl-[acyl-carrier protein] reductase I: HPOKI898_01275. Alternatively: Hexadecanoyl-[acp] + NADP+ <=> trans-Hexadec-2-enoyl-[acp] + NADPH + H+ (R04970, EC 1.3.1.10). Catalysed by enoyl-[acyl-carrier protein] reductase I: HPOKI898_01275.

Heme biosynthesis, plants and bacteria, glutamate => heme (module M00121, complete in this genome):
1) L-Glutamate <=> L-Glutamyl-tRNA(Glu). tRNA(Glu) + L-Glutamate + ATP <=> L-Glutamyl-tRNA(Glu) + Diphosphate + AMP (R05578, EC 6.1.1.17). Catalysed by glutamyl-tRNA synthetase: HPOKI898_02575, HPOKI898_03795.
2) L-Glutamyl-tRNA(Glu) <=> (S)-4-Amino-5-oxopentanoate. L-Glutamyl-tRNA(Glu) + NADPH + H+ <=> (S)-4-Amino-5-oxopentanoate + tRNA(Glu) + NADP+ (R04109, EC 1.2.1.70). Catalysed by glutamyl-tRNA reductase: HPOKI898_01500.
3) (S)-4-Amino-5-oxopentanoate <=> 5-Aminolevulinate. 5-Aminolevulinate <=> (S)-4-Amino-5-oxopentanoate (R02272, EC 5.4.3.8). Catalysed by glutamate-1-semialdehyde 2,1-aminomutase: HPOKI898_01835.
4) 5-Aminolevulinate <=> Porphobilinogen. 2 5-Aminolevulinate <=> Porphobilinogen + 2 H2O (R00036, EC 4.2.1.24). Catalysed by porphobilinogen synthase: HPOKI898_01130.
5) Porphobilinogen <=> Hydroxymethylbilane. 4 Porphobilinogen + H2O <=> Hydroxymethylbilane + 4 Ammonia (R00084, EC 2.5.1.61). Catalysed by hydroxymethylbilane synthase: HPOKI898_01490.
6) Hydroxymethylbilane <=> Uroporphyrinogen III. Hydroxymethylbilane <=> Uroporphyrinogen III + H2O (R03165, EC 4.2.1.75). Catalysed by uroporphyrinogen-III synthase: HPOKI898_06495.
7) Uroporphyrinogen III <=> Coproporphyrinogen III. Uroporphyrinogen III <=> Coproporphyrinogen III + 4 CO2 (R03197, EC 4.1.1.37). Catalysed by uroporphyrinogen decarboxylase: HPOKI898_03985.
8) Coproporphyrinogen III <=> Protoporphyrinogen IX. Coproporphyrinogen III + 2 S-Adenosyl-L-methionine <=> Protoporphyrinogen IX + 2 CO2 + 2 L-Methionine + 2 5'-Deoxyadenosine (R06895, EC 1.3.98.3). Catalysed by oxygen-independent coproporphyrinogen III oxidase: HPOKI898_03685.
9) Protoporphyrinogen IX <=> Protoporphyrin. Reaction R03222 or R09489 or R12605.
10) Protoporphyrin <=> Heme. Protoporphyrin + Fe2+ <=> Heme + 2 H+ (R00310, EC 4.98.1.1). Catalysed by protoporphyrin/coproporphyrin ferrochelatase: HPOKI898_05665.

Deoxyribonucleotide biosynthesis, ADP/GDP/CDP/UDP => dATP/dGTP/dCTP/dUTP (module M00053, complete in this genome):
1) ADP <=> dADP. dADP + Thioredoxin disulfide + H2O <=> Thioredoxin + ADP (R02017, EC 1.17.4.1). Catalysed by ribonucleoside-diphosphate reductase alpha chain: HPOKI898_03625; ribonucleoside-diphosphate reductase beta chain: HPOKI898_05725.
2) dADP <=> dATP. ATP + dADP <=> ADP + dATP (R01137, EC 2.7.4.6). Catalysed by nucleoside-diphosphate kinase: ndk (HPOKI898_01290).
3) New starting compound: GDP <=> dGDP. dGDP + Thioredoxin disulfide + H2O <=> GDP + Thioredoxin (R02019, EC 1.17.4.1). Catalysed by ribonucleoside-diphosphate reductase alpha chain: HPOKI898_03625; ribonucleoside-diphosphate reductase beta chain: HPOKI898_05725.
4) dGDP <=> dGTP. ATP + dGDP <=> ADP + dGTP (R01857, EC 2.7.4.6). Catalysed by nucleoside-diphosphate kinase: ndk.
5) New starting compound: CDP <=> dCDP. dCDP + Thioredoxin disulfide + H2O <=> Thioredoxin + CDP (R02024, EC 1.17.4.1). Catalysed by ribonucleoside-diphosphate reductase alpha chain: HPOKI898_03625; ribonucleoside-diphosphate reductase beta chain: HPOKI898_05725.
6) dCDP <=> dCTP. ATP + dCDP <=> ADP + dCTP (R02326, EC 2.7.4.6). Catalysed by nucleoside-diphosphate kinase: ndk.
7) New starting compound: UDP <=> dUDP. dUDP + Thioredoxin disulfide + H2O <=> Thioredoxin + UDP (R02018, EC 1.17.4.1). Catalysed by ribonucleoside-diphosphate reductase alpha chain: HPOKI898_03625; ribonucleoside-diphosphate reductase beta chain: HPOKI898_05725.
8) dUDP <=> dUTP. ATP + dUDP <=> ADP + dUTP (R02331, EC 2.7.4.6). Catalysed by nucleoside-diphosphate kinase: ndk.

PreQ1 biosynthesis, GTP => 7-Aminomethyl-7-deazaguanine (module M00988, complete in this genome):
1) GTP <=> Formamidopyrimidine nucleoside triphosphate. GTP + H2O <=> Formamidopyrimidine nucleoside triphosphate (R00428, EC 3.5.4.16). Catalysed by GTP cyclohydrolase IA: HPOKI898_04845; GTP cyclohydrolase I: HPOKI898_05035.
2) Formamidopyrimidine nucleoside triphosphate <=> 2,5-Diaminopyrimidine nucleoside triphosphate. Formamidopyrimidine nucleoside triphosphate + H2O <=> 2,5-Diaminopyrimidine nucleoside triphosphate + Formate (R05046, EC 3.5.4.16). Catalysed by GTP cyclohydrolase IA: HPOKI898_04845; GTP cyclohydrolase I: HPOKI898_05035.
3) 2,5-Diaminopyrimidine nucleoside triphosphate <=> 2,5-Diamino-6-(5'-triphosphoryl-3',4'-trihydroxy-2'-oxopentyl)-amino-4-oxopyrimidine (R05048, EC 3.5.4.16). Catalysed by GTP cyclohydrolase IA: HPOKI898_04845; GTP cyclohydrolase I: HPOKI898_05035.
4) 2,5-Diamino-6-(5'-triphosphoryl-3',4'-trihydroxy-2'-oxopentyl)-amino-4-oxopyrimidine <=> 7,8-Dihydroneopterin 3'-triphosphate. 7,8-Dihydroneopterin 3'-triphosphate + H2O <=> 2,5-Diamino-6-(5'-triphosphoryl-3',4'-trihydroxy-2'-oxopentyl)-amino-4-oxopyrimidine (R04639, EC 3.5.4.16). Catalysed by GTP cyclohydrolase IA: HPOKI898_04845; GTP cyclohydrolase I: HPOKI898_05035.
5) 7,8-Dihydroneopterin 3'-triphosphate <=> 6-Carboxy-5,6,7,8-tetrahydropterin. 7,8-Dihydroneopterin 3'-triphosphate + H2O <=> 6-Carboxy-5,6,7,8-tetrahydropterin + Acetaldehyde + Triphosphate (R09959, EC 4.1.2.50). Catalysed by 6-pyruvoyltetrahydropterin/6-carboxytetrahydropterin synthase: HPOKI898_04865.
6) 6-Carboxy-5,6,7,8-tetrahydropterin <=> 7-Carboxy-7-carbaguanine. 6-Carboxy-5,6,7,8-tetrahydropterin <=> 7-Carboxy-7-carbaguanine + Ammonia (R10002, EC 4.3.99.3). Catalysed by 7-carboxy-7-deazaguanine synthase: HPOKI898_04870.
7) 7-Carboxy-7-carbaguanine <=> 7-Cyano-7-carbaguanine. 2 ATP + Ammonia + 7-Carboxy-7-carbaguanine <=> 2 AMP + 2 Diphosphate + 7-Cyano-7-carbaguanine (R09978, EC 6.3.4.20). Catalysed by 7-cyano-7-deazaguanine synthase: HPOKI898_03820.
8) 7-Cyano-7-carbaguanine <=> 7-Aminomethyl-7-carbaguanine. 7-Aminomethyl-7-carbaguanine + 2 NADP+ <=> 7-Cyano-7-carbaguanine + 2 NADPH + 2 H+ (R07605, EC 1.7.1.13). Catalysed by 7-cyano-7-deazaguanine reductase: HPOKI898_00310.

Shikimate pathway, phosphoenolpyruvate + erythrose-4P => chorismate (module M00022, complete in this genome):
1) Phosphoenolpyruvate + D-Erythrose 4-phosphate <=> 2-Dehydro-3-deoxy-D-arabino-heptonate 7-phosphate. Phosphoenolpyruvate + D-Erythrose 4-phosphate + H2O <=> 2-Dehydro-3-deoxy-D-arabino-heptonate 7-phosphate + Orthophosphate (R01826, EC 2.5.1.54). Catalysed by 3-deoxy-7-phosphoheptulonate synthase: HPOKI898_00970.
2) 2-Dehydro-3-deoxy-D-arabino-heptonate 7-phosphate <=> 3-Dehydroquinate. 2-Dehydro-3-deoxy-D-arabino-heptonate 7-phosphate <=> 3-Dehydroquinate + Orthophosphate (R03083, EC 4.2.3.4). Catalysed by 3-dehydroquinate synthase: HPOKI898_01720.
3) 3-Dehydroquinate <=> 3-Dehydroshikimate. 3-Dehydroquinate <=> 3-Dehydroshikimate + H2O (R03084, EC 4.2.1.10). Catalysed by 3-dehydroquinate dehydratase II: HPOKI898_02355.
4) 3-Dehydroshikimate <=> Shikimate. Shikimate + NADP+ <=> 3-Dehydroshikimate + NADPH + H+ (R02413, EC 1.1.1.25). Catalysed by shikimate dehydrogenase: HPOKI898_06640.
5) Shikimate <=> Shikimate 3-phosphate. ATP + Shikimate <=> ADP + Shikimate 3-phosphate (R02412, EC 2.7.1.71). Catalysed by shikimate kinase: HPOKI898_01095.
6) Shikimate 3-phosphate <=> 5-O-(1-Carboxyvinyl)-3-phosphoshikimate. Phosphoenolpyruvate + Shikimate 3-phosphate <=> Orthophosphate + 5-O-(1-Carboxyvinyl)-3-phosphoshikimate (R03460, EC 2.5.1.19). Catalysed by 3-phosphoshikimate 1-carboxyvinyltransferase: HPOKI898_05540.
7) 5-O-(1-Carboxyvinyl)-3-phosphoshikimate <=> Chorismate. 5-O-(1-Carboxyvinyl)-3-phosphoshikimate <=> Chorismate + Orthophosphate (R01714, EC 4.2.3.5). Catalysed by chorismate synthase: HPOKI898_03695.

Citrate cycle, first carbon oxidation, oxaloacetate => 2-oxoglutarate (module M00010, complete in this genome):
1) Oxaloacetate + Acetyl-CoA <=> Citrate. Citrate + CoA <=> Acetyl-CoA + H2O + Oxaloacetate (R00351, EC 2.3.3.1). Catalysed by citrate synthase: gltA (HPOKI898_00170).
2) Citrate <=> Isocitrate. Citrate <=> cis-Aconitate + H2O (R01325, EC 4.2.1.3). Catalysed by aconitate hydratase 2 / 2-methylisocitrate dehydratase: HPOKI898_03140. Then: Isocitrate <=> cis-Aconitate + H2O (R01900, EC 4.2.1.3). Catalysed by aconitate hydratase 2 / 2-methylisocitrate dehydratase: HPOKI898_03140. Alternatively: Citrate <=> Isocitrate (R01324, EC 4.2.1.3). Catalysed by aconitate hydratase 2 / 2-methylisocitrate dehydratase: HPOKI898_03140.
3) Isocitrate <=> 2-Oxoglutarate. Isocitrate + NADP+ <=> Oxalosuccinate + NADPH + H+ (R01899, EC 1.1.1.42). Catalysed by isocitrate dehydrogenase: HPOKI898_00175. Then: Oxalosuccinate <=> 2-Oxoglutarate + CO2 (R00268, EC 1.1.1.42). Catalysed by isocitrate dehydrogenase: HPOKI898_00175. Alternatively: Isocitrate + NADP+ <=> 2-Oxoglutarate + CO2 + NADPH + H+ (R00267, EC 1.1.1.42). Catalysed by isocitrate dehydrogenase: HPOKI898_00175.

UDP-MurNAc biosynthesis, Fru-6P => UDP-MurNAc (module M00995, complete in this genome):
1) D-Fructose 6-phosphate <=> D-Glucosamine 6-phosphate. L-Glutamine + D-Fructose 6-phosphate <=> L-Glutamate + D-Glucosamine 6-phosphate (R00768, EC 2.6.1.16). Catalysed by glutamine---fructose-6-phosphate transaminase (isomerizing): HPOKI898_07770.
2) D-Glucosamine 6-phosphate <=> alpha-D-Glucosamine 1-phosphate. alpha-D-Glucosamine 1-phosphate <=> D-Glucosamine 6-phosphate (R02060, EC 5.4.2.10). Catalysed by phosphoglucosamine mutase: HPOKI898_00655.
3) alpha-D-Glucosamine 1-phosphate <=> N-Acetyl-alpha-D-glucosamine 1-phosphate. Acetyl-CoA + alpha-D-Glucosamine 1-phosphate <=> CoA + N-Acetyl-alpha-D-glucosamine 1-phosphate (R05332, EC 2.3.1.157). Catalysed by bifunctional UDP-N-acetylglucosamine pyrophosphorylase / glucosamine-1-phosphate N-acetyltransferase: glmU (HPOKI898_03610).
4) N-Acetyl-alpha-D-glucosamine 1-phosphate <=> UDP-N-acetyl-alpha-D-glucosamine. UTP + N-Acetyl-alpha-D-glucosamine 1-phosphate <=> Diphosphate + UDP-N-acetyl-alpha-D-glucosamine (R00416, EC 2.7.7.23). Catalysed by bifunctional UDP-N-acetylglucosamine pyrophosphorylase / glucosamine-1-phosphate N-acetyltransferase: glmU.
5) UDP-N-acetyl-alpha-D-glucosamine <=> UDP-N-acetyl-3-(1-carboxyvinyl)-D-glucosamine. Phosphoenolpyruvate + UDP-N-acetyl-alpha-D-glucosamine <=> UDP-N-acetyl-3-(1-carboxyvinyl)-D-glucosamine + Orthophosphate (R00660, EC 2.5.1.7). Catalysed by UDP-N-acetylglucosamine 1-carboxyvinyltransferase: HPOKI898_03770.
6) UDP-N-acetyl-3-(1-carboxyvinyl)-D-glucosamine <=> UDP-N-acetylmuramate. UDP-N-acetylmuramate + NAD+ <=> UDP-N-acetyl-3-(1-carboxyvinyl)-D-glucosamine + NADH + H+ (R03191, EC 1.3.1.98). Catalysed by UDP-N-acetylmuramate dehydrogenase: murB (HPOKI898_07155). Alternatively: UDP-N-acetylmuramate + NADP+ <=> UDP-N-acetyl-3-(1-carboxyvinyl)-D-glucosamine + NADPH + H+ (R03192, EC 1.3.1.98). Catalysed by UDP-N-acetylmuramate dehydrogenase: murB.

Tryptophan biosynthesis, chorismate => tryptophan (module M00023, complete in this genome):
1) Chorismate <=> Anthranilate. Chorismate + Ammonia <=> Anthranilate + Pyruvate + H2O (R00985, EC 4.1.3.27). Catalysed by anthranilate synthase component I: HPOKI898_06805; anthranilate synthase component II: HPOKI898_06800. Alternatively: Chorismate + L-Glutamine <=> Anthranilate + Pyruvate + L-Glutamate (R00986, EC 4.1.3.27). Catalysed by anthranilate synthase component I: HPOKI898_06805; anthranilate synthase component II: HPOKI898_06800.
2) Anthranilate <=> N-(5-Phospho-D-ribosyl)anthranilate. N-(5-Phospho-D-ribosyl)anthranilate + Diphosphate <=> Anthranilate + 5-Phospho-alpha-D-ribose 1-diphosphate (R01073, EC 2.4.2.18). Catalysed by anthranilate phosphoribosyltransferase: HPOKI898_06795.
3) N-(5-Phospho-D-ribosyl)anthranilate <=> 1-(2-Carboxyphenylamino)-1-deoxy-D-ribulose 5-phosphate (R03509, EC 5.3.1.24). Catalysed by indole-3-glycerol phosphate synthase / phosphoribosylanthranilate isomerase: HPOKI898_06790.
4) 1-(2-Carboxyphenylamino)-1-deoxy-D-ribulose 5-phosphate <=> Indoleglycerol phosphate. 1-(2-Carboxyphenylamino)-1-deoxy-D-ribulose 5-phosphate <=> Indoleglycerol phosphate + CO2 + H2O (R03508, EC 4.1.1.48). Catalysed by indole-3-glycerol phosphate synthase: HPOKI898_01685; indole-3-glycerol phosphate synthase / phosphoribosylanthranilate isomerase: HPOKI898_06790.
5) Indoleglycerol phosphate <=> L-Tryptophan. L-Serine + Indoleglycerol phosphate <=> L-Tryptophan + D-Glyceraldehyde 3-phosphate + H2O (R02722, EC 4.2.1.20). Catalysed by tryptophan synthase alpha chain: HPOKI898_06780; tryptophan synthase beta chain: HPOKI898_06785.

Threonine biosynthesis, aspartate => homoserine => threonine (module M00018, complete in this genome):
1) L-Aspartate <=> 4-Phospho-L-aspartate. ATP + L-Aspartate <=> ADP + 4-Phospho-L-aspartate (R00480, EC 2.7.2.4). Catalysed by aspartate kinase: HPOKI898_06525.
2) 4-Phospho-L-aspartate <=> L-Aspartate 4-semialdehyde. L-Aspartate 4-semialdehyde + Orthophosphate + NADP+ <=> 4-Phospho-L-aspartate + NADPH + H+ (R02291, EC 1.2.1.11). Catalysed by aspartate-semialdehyde dehydrogenase: HPOKI898_06275.
3) L-Aspartate 4-semialdehyde <=> L-Homoserine. L-Homoserine + NAD+ <=> L-Aspartate 4-semialdehyde + NADH + H+ (R01773, EC 1.1.1.3). Catalysed by homoserine dehydrogenase: HPOKI898_02925. Alternatively: L-Homoserine + NADP+ <=> L-Aspartate 4-semialdehyde + NADPH + H+ (R01775, EC 1.1.1.3). Catalysed by homoserine dehydrogenase: HPOKI898_02925.
4) L-Homoserine <=> O-Phospho-L-homoserine. ATP + L-Homoserine <=> ADP + O-Phospho-L-homoserine (R01771, EC 2.7.1.39). Catalysed by homoserine kinase: HPOKI898_02295.
5) O-Phospho-L-homoserine <=> L-Threonine. O-Phospho-L-homoserine + H2O <=> L-Threonine + Orthophosphate (R01466, EC 4.2.3.1). Catalysed by threonine synthase: HPOKI898_00795.

Pyrimidine deoxyribonucleotide biosynthesis, UDP => dTTP (module M00938, complete in this genome):
1) UDP <=> dUDP. Reaction R02018 (HPOKI898_03625, HPOKI898_05725), as in step 7 of module M00053.
2) dUDP <=> dUTP. Reaction R02331 (ndk), as in step 8 of module M00053.
3) dUTP <=> dUMP. dUTP + H2O <=> dUMP + Diphosphate (R02100, EC 3.6.1.23). Catalysed by dUTP diphosphatase: HPOKI898_02715.
4) dUMP <=> dTMP. 5,10-Methylenetetrahydrofolate + dUMP + NADPH + H+ <=> Tetrahydrofolate + dTMP + NADP+ (R06613, EC 2.1.1.148). Catalysed by thymidylate synthase (FAD): HPOKI898_07775.
5) dTMP <=> dTDP. ATP + dTMP <=> ADP + dTDP (R02094, EC 2.7.4.9). Catalysed by dTMP kinase: HPOKI898_07465.
6) dTDP <=> dTTP. ATP + dTDP <=> ADP + dTTP (R02093, EC 2.7.4.6). Catalysed by nucleoside-diphosphate kinase: ndk.

CMP-Pse5Ac7Ac biosynthesis, UDP-GlcNAc => CMP-Pse5Ac7Ac (module M01007, complete in this genome):
1) UDP-N-acetyl-alpha-D-glucosamine <=> UDP-2-acetamido-2,6-dideoxy-beta-L-arabino-hexos-4-ulose. UDP-N-acetyl-alpha-D-glucosamine <=> UDP-2-acetamido-2,6-dideoxy-beta-L-arabino-hexos-4-ulose + H2O (R09697, EC 4.2.1.115). Catalysed by UDP-N-acetylglucosamine 4,6-dehydratase: HPOKI898_02825.
2) UDP-2-acetamido-2,6-dideoxy-beta-L-arabino-hexos-4-ulose <=> UDP-4-amino-4,6-dideoxy-N-acetyl-beta-L-altrosamine. UDP-4-amino-4,6-dideoxy-N-acetyl-beta-L-altrosamine + 2-Oxoglutarate <=> UDP-2-acetamido-2,6-dideoxy-beta-L-arabino-hexos-4-ulose + L-Glutamate (R09825, EC 2.6.1.92). Catalysed by UDP-4-amino-4,6-dideoxy-L-N-acetyl-beta-L-altrosamine transaminase: HPOKI898_05715.
3) UDP-4-amino-4,6-dideoxy-N-acetyl-beta-L-altrosamine <=> UDP-2,4-bis(acetamido)-2,4,6-trideoxy-beta-L-altropyranose. UDP-4-amino-4,6-dideoxy-N-acetyl-beta-L-altrosamine + Acetyl-CoA <=> UDP-2,4-bis(acetamido)-2,4,6-trideoxy-beta-L-altropyranose + CoA (R09842, EC 2.3.1.202). Catalysed by UDP-4-amino-4,6-dideoxy-N-acetyl-beta-L-altrosamine N-acetyltransferase: HPOKI898_01950.
4) UDP-2,4-bis(acetamido)-2,4,6-trideoxy-beta-L-altropyranose <=> 2,4-Bis(acetamido)-2,4,6-trideoxy-beta-L-altropyranose. UDP-2,4-bis(acetamido)-2,4,6-trideoxy-beta-L-altropyranose + H2O <=> 2,4-Bis(acetamido)-2,4,6-trideoxy-beta-L-altropyranose + UDP (R09834, EC 3.6.1.57). Catalysed by UDP-2,4-diacetamido-2,4,6-trideoxy-beta-L-altropyranose hydrolase: HPOKI898_01945.
5) 2,4-Bis(acetamido)-2,4,6-trideoxy-beta-L-altropyranose <=> Pseudaminic acid. 2,4-Bis(acetamido)-2,4,6-trideoxy-beta-L-altropyranose + Phosphoenolpyruvate + H2O <=> Pseudaminic acid + Orthophosphate (R09841, EC 2.5.1.97). Catalysed by pseudaminic acid synthase: HPOKI898_01205.
6) Pseudaminic acid <=> CMP-pseudaminic acid. Pseudaminic acid + CTP <=> CMP-pseudaminic acid + Diphosphate (R09843, EC 2.7.7.81). Catalysed by pseudaminic acid cytidylyltransferase: HPOKI898_01940.

Guanine ribonucleotide biosynthesis, IMP => GDP,GTP (module M00050, complete in this genome):
1) IMP <=> Xanthosine 5'-phosphate. IMP + NAD+ + H2O <=> Xanthosine 5'-phosphate + NADH + H+ (R01130, EC 1.1.1.205). Catalysed by IMP dehydrogenase: HPOKI898_02885.
2) Xanthosine 5'-phosphate <=> GMP. ATP + Xanthosine 5'-phosphate + Ammonia <=> AMP + Diphosphate + GMP (R01230, EC 6.3.5.2). Catalysed by GMP synthase (glutamine-hydrolysing): HPOKI898_05500. Alternatively: ATP + Xanthosine 5'-phosphate + L-Glutamine + H2O <=> AMP + Diphosphate + GMP + L-Glutamate (R01231, EC 6.3.5.2). Catalysed by GMP synthase (glutamine-hydrolysing): HPOKI898_05500.
3) GMP <=> GDP. ATP + GMP <=> ADP + GDP (R00332, EC 2.7.4.8). Catalysed by guanylate kinase: HPOKI898_01910.
4) GDP <=> GTP. ATP + GDP <=> ADP + GTP (R00330, EC 2.7.4.6). Catalysed by nucleoside-diphosphate kinase: ndk.

Pyrimidine ribonucleotide biosynthesis, UMP => UDP/UTP,CDP/CTP (module M00052, complete in this genome):
1) UMP <=> UDP. ATP + UMP <=> ADP + UDP (R00158, EC 2.7.4.22). Catalysed by uridylate kinase: pyrH (HPOKI898_03150).
2) UDP <=> UTP. ATP + UDP <=> ADP + UTP (R00156, EC 2.7.4.6). Catalysed by nucleoside-diphosphate kinase: ndk.
3) UTP <=> CTP. ATP + UTP + Ammonia <=> ADP + Orthophosphate + CTP (R00571, EC 6.3.4.2). Catalysed by CTP synthase: pyrG (HPOKI898_02025). Alternatively: ATP + UTP + L-Glutamine + H2O <=> ADP + Orthophosphate + CTP + L-Glutamate (R00573, EC 6.3.4.2). Catalysed by CTP synthase: pyrG.
4) CTP <=> CDP. ATP + CDP <=> ADP + CTP (R00570, EC 2.7.4.6). Catalysed by nucleoside-diphosphate kinase: ndk.

ADP-LDmanHep biosynthesis, sedoheptulose-7P => ADP-LDmanHep (module M00064, complete in this genome):
1) Sedoheptulose 7-phosphate <=> D-glycero-beta-D-manno-Heptose 7-phosphate (R05645, EC 5.3.1.28). Catalysed by D-sedoheptulose 7-phosphate isomerase: HPOKI898_02755.
2) D-glycero-beta-D-manno-Heptose 7-phosphate <=> D-glycero-beta-D-manno-Heptose 1,7-bisphosphate. ATP + D-glycero-beta-D-manno-Heptose 7-phosphate <=> ADP + D-glycero-beta-D-manno-Heptose 1,7-bisphosphate (R05646, EC 2.7.1.167). Catalysed by D-beta-D-heptose 7-phosphate kinase / D-beta-D-heptose 1-phosphate adenosyltransferase: HPOKI898_02750.
3) D-glycero-beta-D-manno-Heptose 1,7-bisphosphate <=> D-glycero-beta-D-manno-Heptose 1-phosphate. D-glycero-beta-D-manno-Heptose 1,7-bisphosphate + H2O <=> D-glycero-beta-D-manno-Heptose 1-phosphate + Orthophosphate (R05647, EC 3.1.3.82). Catalysed by D-glycero-D-manno-heptose 1,7-bisphosphate phosphatase: HPOKI898_02740.
4) D-glycero-beta-D-manno-Heptose 1-phosphate <=> ADP-D-glycero-beta-D-manno-heptose. ATP + D-glycero-beta-D-manno-Heptose 1-phosphate <=> Diphosphate + ADP-D-glycero-beta-D-manno-heptose (R05644, EC 2.7.7.70). Catalysed by D-beta-D-heptose 7-phosphate kinase / D-beta-D-heptose 1-phosphate adenosyltransferase: HPOKI898_02750.
5) ADP-D-glycero-beta-D-manno-heptose <=> ADP-L-glycero-beta-D-manno-heptose (R05176, EC 5.1.3.20). Catalysed by ADP-L-glycero-D-manno-heptose 6-epimerase: HPOKI898_02745.

Pentose phosphate pathway, non-oxidative phase, fructose-6P => ribose-5P (module M00007, complete in this genome):
1) D-Fructose 6-phosphate + D-Glyceraldehyde 3-phosphate <=> D-Erythrose 4-phosphate + D-Xylulose 5-phosphate (R01067, EC 2.2.1.1). Catalysed by transketolase: HPOKI898_02100.
2) D-Erythrose 4-phosphate + D-Fructose 6-phosphate <=> Sedoheptulose 7-phosphate + D-Glyceraldehyde 3-phosphate. Sedoheptulose 7-phosphate + D-Glyceraldehyde 3-phosphate <=> D-Erythrose 4-phosphate + D-Fructose 6-phosphate (R08575, EC 2.2.1.2). Catalysed by transaldolase: HPOKI898_07570.
3) Sedoheptulose 7-phosphate + D-Glyceraldehyde 3-phosphate <=> D-Ribose 5-phosphate + D-Xylulose 5-phosphate (R01641, EC 2.2.1.1). Catalysed by transketolase: HPOKI898_02100.
4) D-Xylulose 5-phosphate <=> D-Ribulose 5-phosphate. D-Ribulose 5-phosphate <=> D-Xylulose 5-phosphate (R01529, EC 5.1.3.1). Catalysed by ribulose-phosphate 3-epimerase: HPOKI898_07870.
5) D-Ribulose 5-phosphate <=> D-Ribose 5-phosphate. D-Ribose 5-phosphate <=> D-Ribulose 5-phosphate (R01056, EC 5.3.1.6). Catalysed by ribose 5-phosphate isomerase B: HPOKI898_04145.

Coenzyme A biosynthesis, pantothenate => CoA (module M00120, complete in this genome):
1) Pantothenate <=> D-4'-Phosphopantothenate. ATP + Pantothenate <=> ADP + D-4'-Phosphopantothenate (R03018, EC 2.7.1.33). Catalysed by type III pantothenate kinase: HPOKI898_02730.
2) D-4'-Phosphopantothenate <=> (R)-4'-Phosphopantothenoyl-L-cysteine. CTP + D-4'-Phosphopantothenate + L-Cysteine <=> CMP + Diphosphate + (R)-4'-Phosphopantothenoyl-L-cysteine (R04231, EC 6.3.2.5). Catalysed by phosphopantothenoylcysteine decarboxylase / phosphopantothenate---cysteine ligase: HPOKI898_02820.
3) (R)-4'-Phosphopantothenoyl-L-cysteine <=> Pantetheine 4'-phosphate. (R)-4'-Phosphopantothenoyl-L-cysteine <=> Pantetheine 4'-phosphate + CO2 (R03269, EC 4.1.1.36). Catalysed by phosphopantothenoylcysteine decarboxylase / phosphopantothenate---cysteine ligase: HPOKI898_02820.
4) Pantetheine 4'-phosphate <=> Dephospho-CoA. ATP + Pantetheine 4'-phosphate <=> Diphosphate + Dephospho-CoA (R03035, EC 2.7.7.3). Catalysed by pantetheine-phosphate adenylyltransferase: HPOKI898_07470.
5) Dephospho-CoA <=> CoA. ATP + Dephospho-CoA <=> ADP + CoA (R00130, EC 2.7.1.24). Catalysed by dephospho-CoA kinase: HPOKI898_02875.

Biotin biosynthesis, pimeloyl-ACP/CoA => biotin (module M00123, complete in this genome):
1) Pimeloyl-[acyl-carrier protein] <=> 8-Amino-7-oxononanoate. Pimeloyl-[acyl-carrier protein] + L-Alanine <=> 8-Amino-7-oxononanoate + Acyl-carrier protein + CO2 (R10124, EC 2.3.1.47). Catalysed by 8-amino-7-oxononanoate synthase: HPOKI898_04015.
2) New starting compound: Pimeloyl-CoA <=> 8-Amino-7-oxononanoate. Pimeloyl-CoA + L-Alanine <=> 8-Amino-7-oxononanoate + CoA + CO2 (R03210, EC 2.3.1.47). Catalysed by 8-amino-7-oxononanoate synthase: HPOKI898_04015.
3) 8-Amino-7-oxononanoate <=> 7,8-Diaminononanoate. S-Adenosyl-L-methionine + 8-Amino-7-oxononanoate <=> S-Adenosyl-4-methylthio-2-oxobutanoate + 7,8-Diaminononanoate (R03231, EC 2.6.1.62). Catalysed by adenosylmethionine---8-amino-7-oxononanoate aminotransferase: HPOKI898_05110.
4) 7,8-Diaminononanoate <=> Dethiobiotin. ATP + 7,8-Diaminononanoate + CO2 <=> ADP + Orthophosphate + Dethiobiotin (R03182, EC 6.3.3.3). Catalysed by dethiobiotin synthetase: HPOKI898_00185.
5) Dethiobiotin <=> Biotin. Dethiobiotin + Sulfur donor + 2 S-Adenosyl-L-methionine + 2 e- + 2 H+ <=> Biotin + 2 L-Methionine + 2 5'-Deoxyadenosine (R01078, EC 2.8.1.6). Catalysed by biotin synthase: HPOKI898_00365.

Molybdenum cofactor biosynthesis, GTP => molybdenum cofactor (module M00880, complete in this genome):
1) GTP <=> (8S)-3',8-Cyclo-7,8-dihydroguanosine 5'-triphosphate. GTP + S-Adenosyl-L-methionine + Reduced acceptor <=> (8S)-3',8-Cyclo-7,8-dihydroguanosine 5'-triphosphate + 5'-Deoxyadenosine + L-Methionine + Acceptor (R09394, EC 4.1.99.22). Catalysed by GTP 3',8-cyclase: HPOKI898_03195.
2) (8S)-3',8-Cyclo-7,8-dihydroguanosine 5'-triphosphate <=> Precursor Z. (8S)-3',8-Cyclo-7,8-dihydroguanosine 5'-triphosphate + H2O <=> Precursor Z + Diphosphate (R11372, EC 4.6.1.17). Catalysed by cyclic pyranopterin monophosphate synthase: HPOKI898_03050.
3) Precursor Z <=> Molybdopterin. Precursor Z + 2 Thiocarboxy-[sulfur-carrier protein] <=> Molybdopterin + 2 Sulfur-carrier protein (R09395, EC 2.8.1.12). Catalysed by molybdopterin synthase catalytic subunit: HPOKI898_03040.
4) Molybdopterin <=> Adenylated molybdopterin. ATP + Molybdopterin <=> Diphosphate + Adenylated molybdopterin (R09726, EC 2.7.7.75). Catalysed by molybdopterin adenylyltransferase: HPOKI898_03045.
5) Adenylated molybdopterin <=> Molybdoenzyme molybdenum cofactor. Adenylated molybdopterin + Molybdate <=> Molybdoenzyme molybdenum cofactor + AMP + H2O (R09735, EC 2.10.1.1). Catalysed by molybdopterin molybdotransferase: HPOKI898_01170.
